A KEGG organism pathway
Organism: Lysinibacillus sp. BS3 (Prokaryotes > Bacteria > Bacilli > Lysinibacillus)
Projected from a reference pathway through KEGG orthologs, so not all of it need apply to this organism.
Only part of this genome's gene assignments is listed here.

[Reactions]
Enzyme N6-(dihydrolipoyl)lysine <=> Enzyme N6-(lipoyl)lysine. Enzyme N6-(dihydrolipoyl)lysine + NAD+ <=> Enzyme N6-(lipoyl)lysine + NADH + H+ (R07618, EC 1.8.1.4). Catalysed by dihydrolipoyl dehydrogenase: lpdA (AAJG31_09315).
Acetyl-CoA <=> Acetyl phosphate. Acetyl-CoA + Orthophosphate <=> CoA + Acetyl phosphate (R00230, EC 2.3.1.8). Catalysed by putative phosphotransacetylase: AAJG31_04495.
Phosphoenolpyruvate => Pyruvate. ATP + Pyruvate <=> ADP + Phosphoenolpyruvate (R00200, EC 2.7.1.40). Catalysed by pyruvate kinase: pyk (AAJG31_19705).
Pyruvate => Oxaloacetate. ATP + Pyruvate + HCO3- <=> ADP + Orthophosphate + Oxaloacetate (R00344, EC 6.4.1.1). Catalysed by pyruvate carboxylase: pyc (AAJG31_09190).
Phosphoenolpyruvate => Pyruvate. Nucleoside triphosphate + Pyruvate <=> NDP + Phosphoenolpyruvate (R02320, EC 2.7.1.40). Catalysed by pyruvate kinase: pyk.
(S)-Malate <=> Fumarate. (S)-Malate <=> Fumarate + H2O (R01082, EC 4.2.1.2). Catalysed by fumarate hydratase, class II: fumC (AAJG31_04430).
Acetaldehyde <=> Acetate. Acetaldehyde + NADP+ + H2O <=> Acetate + NADPH + H+ (R00711, EC 1.2.1.-). Catalysed by aldehyde dehydrogenase: adh (AAJG31_14075).

This pathway is Pyruvate metabolism - Lysinibacillus sp. BS3.
KEGG pathway lyi00620
Class: Metabolism > Carbohydrate metabolism
